Alternate Carbon Metabolism in Escherichia coli W
Subsystem of all_models_refined (auz107/DS_Lab), a genome-scale metabolic model of Escherichia coli W. It holds 180 reactions and 158 genes.

1. 2 dehydro D gluconate reductase NADH
   H+ + 2 Dehydro D gluconate + Nicotinamide adenine dinucleotide reduced → D Gluconate + Nicotinamide adenine dinucleotide  (cytosol)
   Genes: ECW_m3825

2. 5 dehydro D gluconate reductase, EC 1.1.1, 1.1.1.69
   H+ + 5 Dehydro D gluconate + Nicotinamide adenine dinucleotide phosphate reduced ⇌ D Gluconate + Nicotinamide adenine dinucleotide phosphate  (cytosol)
   Genes: ECW_m4626

3. gluconokinase, EC 2.7.1.12
   D Gluconate + ATP → ADP + H+ + 6 Phospho D gluconate  (cytosol)
   Genes: ECW_m4628 or ECW_m3696

4. 2 dehydro D gluconate reductase NADPH, EC 1.1.1.215
   H+ + 2 Dehydro D gluconate + Nicotinamide adenine dinucleotide phosphate reduced → D Gluconate + Nicotinamide adenine dinucleotide phosphate  (cytosol)
   Genes: ECW_m3825

5. 3 hydroxycinnamate hydroxylase, EC 1.14.13.127
   H+ + O2 + 3 hydroxycinnamic acid + Nicotinamide adenine dinucleotide reduced → H2O + 2 3 dihydroxicinnamic acid + Nicotinamide adenine dinucleotide  (cytosol)
   Genes: ECW_m0425

6. 2 3 dihydroxycinnamate 1 2 dioxygenase, EC 1.13.11.16
   2 3 dihydroxicinnamic acid + O2 → H+ + 2 hydroxy 6 ketononatrienedioate  (cytosol)
   Genes: ECW_m0426

7. 2 hydroxy 6 ketononotrienedioate hydrolase, EC 3.7.1.14
   H2O + 2 hydroxy 6 ketononatrienedioate → H+ + Fumarate + 2 Oxopent 4 enoate  (cytosol)
   Genes: ECW_m0427

8. 2 oxopent 4 enoate hydratase, EC 4.2.1.80
   H2O + 2 Oxopent 4 enoate → 4 Hydroxy 2 oxopentanoate  (cytosol)
   Genes: ECW_m0428

9. 4 hydroxy 2 oxopentanoate aldolase, EC 4.1.2, 4.1.2.n4, 4.1.3.39
   4 Hydroxy 2 oxopentanoate → Acetaldehyde + Pyruvate  (cytosol)
   Genes: ECW_m0430

10. aldehyde dehydrogenase acetaldehyde NAD, EC 1.2.1.3, 1.2.1.5
   H2O + Nicotinamide adenine dinucleotide + Acetaldehyde → Acetate + 2 H+ + Nicotinamide adenine dinucleotide reduced  (cytosol)
   Genes: ECW_m1396

11. aldehyde dehydrogenase acetaldehyde NADP, EC 1.2.1.-, 1.2.1.4, 1.2.1.5
   H2O + Nicotinamide adenine dinucleotide phosphate + Acetaldehyde → Acetate + 2 H+ + Nicotinamide adenine dinucleotide phosphate reduced  (cytosol)
   Genes: ECW_m3863

12. 2 dehydro 3 deoxy 6 phosphogalactonate aldolase, EC 4.1.2.21, 4.1.2.55
   2 Dehydro 3 deoxy D galactonate 6 phosphate ⇌ Glyceraldehyde 3 phosphate + Pyruvate  (cytosol)
   Genes: ECW_m3992

13. Tagatose bisphosphate aldolase, EC 4.1.2.40
   D Tagatose 1 6 biphosphate ⇌ Dihydroxyacetone phosphate + Glyceraldehyde 3 phosphate  (cytosol)
   Genes: (ECW_m3400 and ECW_m3407) or (ECW_m2296 and ECW_m2297)

14. L fuculose 1 phosphate aldolase, EC 4.1.2.17
   L Fuculose 1 phosphate ⇌ L Lactaldehyde + Dihydroxyacetone phosphate  (cytosol)
   Genes: ECW_m3010 or ECW_m2940

15. glycerol 3 phosphate dehydrogenase NADP, EC 1.1.1.94
   Glycerol 3 phosphate + Nicotinamide adenine dinucleotide phosphate ⇌ H+ + Dihydroxyacetone phosphate + Nicotinamide adenine dinucleotide phosphate reduced  (cytosol)
   Genes: ECW_m3887

16. Rhamnulose 1 phosphate aldolase, EC 4.1.2.19
   L Rhamnulose 1 phosphate ⇌ L Lactaldehyde + Dihydroxyacetone phosphate  (cytosol)
   Genes: ECW_m4211

17. lactaldehyde dehydrogenase, EC 1.2.1.22
   L Lactaldehyde + H2O + Nicotinamide adenine dinucleotide → 2 H+ + L Lactate + Nicotinamide adenine dinucleotide reduced  (cytosol)
   Genes: ECW_m1544

18. lacaldehyde reductase S propane 1 2 diol forming, EC 1.1.1.77
   L Lactaldehyde + H+ + Nicotinamide adenine dinucleotide reduced ⇌ S Propane 1 2 diol + Nicotinamide adenine dinucleotide  (cytosol)
   Genes: ECW_m3009

19. methylisocitrate lyase, EC 4.1.3.30
   methylisocitrate ⇌ Succinate + Pyruvate  (cytosol)
   Genes: ECW_m0410

20. Propanoyl CoA succinate CoA transferase, EC 2.8.3.1
   Propanoyl CoA + Succinate → Propionate n C3 0 + Succinyl CoA  (cytosol)
   Genes: ECW_m3175

21. acetate CoA ligase ADP forming, EC 6.2.1.13
   Coenzyme A + ATP + Propionate n C3 0 → ADP + Phosphate + Propanoyl CoA  (cytosol)
   Genes: ECW_m0413

22. 2 methylcitrate synthase, EC 2.3.3.5
   Propanoyl CoA + H2O + Oxaloacetate → H+ + 2 Methylcitrate + Coenzyme A  (cytosol)
   Genes: ECW_m0411

23. 2 methylcitrate dehydratase, EC 4.2.1.79
   2 Methylcitrate → H2O + cis 2 Methylaconitate  (cytosol)
   Genes: ECW_m0412

24. 2 methylisocitrate dehydratase
   H2O + cis 2 Methylaconitate → methylisocitrate  (cytosol)
   Genes: ECW_m0115

25. Phosphate acetyltransferase, EC 2.3.1.222, 2.3.1.8
   Phosphate + Propanoyl CoA → Propanoyl phosphate + Coenzyme A  (cytosol)
   Genes: ECW_m2486

26. Propionate kinase, EC 2.7.2.15
   ADP + Propanoyl phosphate ⇌ ATP + Propionate n C3 0  (cytosol)
   Genes: ECW_m3384

27. Methylmalonyl CoA mutase, EC 5.4.99.2
   Succinyl CoA → R Methylmalonyl CoA  (cytosol)
   Genes: ECW_m3172

28. methylmalonyl CoA epimerase, EC 5.1.99.1
   R Methylmalonyl CoA ⇌ S Methylmalonyl CoA  (cytosol)

29. Methylmalonyl CoA decarboxylase, EC 4.1.1.41, 4.1.1.9
   H+ + S Methylmalonyl CoA → Propanoyl CoA + CO2  (cytosol)
   Genes: ECW_m3174

30. 3 3 hydroxy phenyl propionate hydroxylase, EC 1.14.13.127
   H+ + O2 + 3 3 hydroxy phenyl propionate + Nicotinamide adenine dinucleotide reduced → H2O + 3 2 3 Dihydroxyphenyl propanoate + Nicotinamide adenine dinucleotide  (cytosol)
   Genes: ECW_m0425

31. 2 3 dihydroxypheylpropionate 1 2 dioxygenase, EC 1.13.11.16
   O2 + 3 2 3 Dihydroxyphenyl propanoate → H+ + 2 Hydroxy 6 oxonona 2 4 diene 1 9 dioate  (cytosol)
   Genes: ECW_m0426

32. 2 hydroxy 6 ketonona 2 4 dienedioic acid hydrolase, EC 3.7.1.14
   H2O + 2 Hydroxy 6 oxonona 2 4 diene 1 9 dioate → H+ + 2 Oxopent 4 enoate + Succinate  (cytosol)
   Genes: ECW_m0427

33. arabinose 5 phosphate isomerase, EC 5.3.1.13
   D Ribulose 5 phosphate ⇌ D Arabinose 5 phosphate  (cytosol)
   Genes: ECW_m2907 or ECW_m3469

34. alpha amylase
   1 4 alpha D glucan → Maltohexaose  (cytosol)
   Genes: ECW_m2101

35. Amylomaltase maltohexaose, EC 2.4.1.25
   Maltohexaose + Maltose → D Glucose + Maltoheptaose  (cytosol)
   Genes: ECW_m3674

36. D glucose O acetyltransferase, EC 2.3.1.79
   D Glucose + Acetyl CoA ⇌ 6 Acetyl D glucose + Coenzyme A  (cytosol)
   Genes: ECW_m0531

37. xylose isomerase, EC 5.3.1.5
   D Glucose ⇌ D Fructose  (cytosol)
   Genes: ECW_m3839

38. fructokinase
   D Fructose + ATP → D Fructose 6 phosphate + ADP  (cytosol)
   Genes: ECW_m2595

39. D fructose 6 phosphate phosphatase
   D Fructose 6 phosphate + H2O → Phosphate + D Fructose  (cytosol)
   Genes: ECW_m0880

40. hexokinase D fructoseATP, EC 2.7.1.1, 2.7.1.4
   D Fructose + ATP → D Fructose 6 phosphate + ADP + H+  (cytosol)
   Genes: ECW_m0464

41. mannitol 1 phosphate 5 dehydrogenase, EC 1.1.1.17
   D Mannitol 1 phosphate + Nicotinamide adenine dinucleotide ⇌ D Fructose 6 phosphate + H+ + Nicotinamide adenine dinucleotide reduced  (cytosol)
   Genes: ECW_m3876

42. mannose 6 phosphate isomerase, EC 5.3.1.8
   D Mannose 6 phosphate ⇌ D Fructose 6 phosphate  (cytosol)
   Genes: ECW_m1778

43. sorbitol 6 phosphate dehydrogenase, EC 1.1.1.140
   D Sorbitol 6 phosphate + Nicotinamide adenine dinucleotide ⇌ D Fructose 6 phosphate + H+ + Nicotinamide adenine dinucleotide reduced  (cytosol)
   Genes: ECW_m2904

44. Maltodextrin glucosidase maltoheptaose, EC 3.2.1.20
   H2O + Maltoheptaose → D Glucose + Maltohexaose  (cytosol)
   Genes: ECW_m0472

45. Maltodextrin glucosidase maltohexaose, EC 3.2.1.20
   H2O + Maltohexaose → D Glucose + Maltopentaose  (cytosol)
   Genes: ECW_m0472

46. Amylomaltase maltopentaose, EC 2.4.1.25
   Maltose + Maltopentaose → D Glucose + Maltohexaose  (cytosol)
   Genes: ECW_m3674

47. Maltodextrin phosphorylase maltohexaose, EC 2.4.1.1
   Phosphate + Maltohexaose ⇌ D Glucose 1 phosphate + Maltopentaose  (cytosol)
   Genes: ECW_m3675

48. Maltodextrin phosphorylase maltopentaose, EC 2.4.1.1
   Phosphate + Maltopentaose ⇌ Maltotetraose + D Glucose 1 phosphate  (cytosol)
   Genes: ECW_m3675

49. Maltodextrin phosphorylase maltoheptaose, EC 2.4.1.1
   Phosphate + Maltoheptaose ⇌ D Glucose 1 phosphate + Maltohexaose  (cytosol)
   Genes: ECW_m3675

50. phosphoglucomutase, EC 5.4.2.2, 5.4.2.5, 5.4.2.8
   D Glucose 1 phosphate ⇌ D Glucose 6 phosphate  (cytosol)
   Genes: ECW_m0741 or ECW_m2889

51. Fructoselysine phosphate deglycase
   H2O + fructoselysine Phosphate ⇌ D Glucose 6 phosphate + L Lysine  (cytosol)
   Genes: ECW_m3627

52. alpha alpha trehalose phosphate synthase UDP forming, EC 2.4.1.15
   UDPglucose + D Glucose 6 phosphate → H+ + alpha alpha' Trehalose 6 phosphate + UDP  (cytosol)
   Genes: ECW_m2071

53. trehalose 6 phosphate hydrolase, EC 3.2.1.122, 3.2.1.93
   H2O + alpha alpha' Trehalose 6 phosphate → D Glucose 6 phosphate + D Glucose  (cytosol)
   Genes: ECW_m4600

54. trehalose phosphatase, EC 3.1.3.12
   H2O + alpha alpha' Trehalose 6 phosphate → Phosphate + Trehalose  (cytosol)
   Genes: ECW_m2072

55. alpha alpha trehalase, EC 3.2.1.28
   H2O + Trehalose → 2 D Glucose  (cytosol)
   Genes: ECW_m3782

56. UDPglucose hexose 1 phosphate uridylyltransferase, EC 2.7.7.12
   UDPglucose + alpha D Galactose 1 phosphate ⇌ UDPgalactose + D Glucose 1 phosphate  (cytosol)
   Genes: ECW_m0813

57. UDPglucose 4 epimerase, EC 5.1.3.2
   UDPglucose ⇌ UDPgalactose  (cytosol)
   Genes: ECW_m0814

58. Amylomaltase maltotetraose, EC 2.4.1.25
   Maltotetraose + Maltose → D Glucose + Maltopentaose  (cytosol)
   Genes: ECW_m3674

59. Maltodextrin glucosidase maltopentaose, EC 3.2.1.20, 3.2.1.74
   H2O + Maltopentaose → Maltotetraose + D Glucose  (cytosol)
   Genes: ECW_m0472

60. Maltodextrin glucosidase maltotetraose
   H2O + Maltotetraose → D Glucose + Maltotriose  (cytosol)
   Genes: ECW_m0472

61. Amylomaltase maltotriose, EC 2.4.1.25
   Maltose + Maltotriose → Maltotetraose + D Glucose  (cytosol)
   Genes: ECW_m3674

62. Maltodextrin glucosidase maltotriose, EC 3.2.1.20
   H2O + Maltotriose → D Glucose + Maltose  (cytosol)
   Genes: ECW_m0472

63. maltose O acetyltransferase, EC 2.3.1.79
   Maltose + Acetyl CoA ⇌ Acetyl maltose + Coenzyme A  (cytosol)
   Genes: ECW_m0531

64. alpha amylase periplasm
   1 4 alpha D glucan → Maltohexaose  (periplasm)
   Genes: ECW_m3845

65. Arbutin 6 phosphate glucohydrolase, EC 3.2.1.86
   Arbutin 6 phosphate + H2O → Hydroquinone + D Glucose 6 phosphate  (cytosol)
   Genes: ECW_m3154

66. N acetylmuramate 6 phosphate hydrolase, EC 4.2.1.126
   H2O + N acetylmuramate 6 phosphate → D Lactate + N Acetyl D glucosamine 6 phosphate  (cytosol)

67. N acetylglucosamine 6 phosphate deacetylase, EC 3.5.1.25
   N Acetyl D glucosamine 6 phosphate + H2O → Acetate + D Glucosamine 6 phosphate  (cytosol)
   Genes: ECW_m0728

68. glucosamine 6 phosphate deaminase, EC 3.5.99.6
   H2O + D Glucosamine 6 phosphate → D Fructose 6 phosphate + Ammonium  (cytosol)
   Genes: ECW_m0729

69. N acetylmannosamine 6 phosphate epimerase, EC 5.1.3.9
   N Acetyl D mannosamine 6 phosphate ⇌ N Acetyl D glucosamine 6 phosphate  (cytosol)
   Genes: ECW_m3490

70. N Acetylneuraminate lyase, EC 4.1.3.3
   N Acetylneuraminate → N Acetyl D mannosamine + Pyruvate  (cytosol)
   Genes: ECW_m3492

71. N acetyl D mannosamine kinase, EC 2.7.1.60
   N Acetyl D mannosamine + ATP → ADP + H+ + N Acetyl D mannosamine 6 phosphate  (cytosol)
   Genes: ECW_m3489

72. adenosine hydrolase, EC 3.2.2.1, 3.2.2.7, 3.2.2.8
   H2O + Adenosine → Adenine + D Ribose  (cytosol)
   Genes: ECW_m0029

73. alcohol dehydrogenase glycerol, EC 1.1.1.21, 1.1.1.72
   H+ + D Glyceraldehyde + Nicotinamide adenine dinucleotide reduced ⇌ Glycerol + Nicotinamide adenine dinucleotide  (cytosol)
   Genes: ECW_m0434

74. Glycerol dehydrogenase, EC 1.1.1.6
   Glycerol + Nicotinamide adenine dinucleotide → H+ + Dihydroxyacetone + Nicotinamide adenine dinucleotide reduced  (cytosol)
   Genes: ECW_m4302

75. Dihydroxyacetone phosphotransferase, EC 2.7.1.121
   Phosphoenolpyruvate + Dihydroxyacetone → Dihydroxyacetone phosphate + Pyruvate  (cytosol)
   Genes: ECW_m1286 and ECW_m1285 and ECW_m1284 and ECW_m2644 and ECW_m2645

76. glycerol kinase, EC 2.7.1.30
   Glycerol + ATP → ADP + H+ + Glycerol 3 phosphate  (cytosol)
   Genes: ECW_m4278

77. glycerol 3 phosphatase, EC 3.1.3.2, 3.1.3.21
   H2O + Glycerol 3 phosphate → Phosphate + Glycerol  (cytosol)
   Genes: ECW_m0880

78. aldehyde dehydrogenase phenylacetaldehyde NAD
   H2O + Phenylacetaldehyde + Nicotinamide adenine dinucleotide → 2 H+ + Nicotinamide adenine dinucleotide reduced + Phenylacetic acid  (cytosol)
   Genes: ECW_m1519

79. aldehyde dehydrogenase propanal NADP
   H2O + Propanal + Nicotinamide adenine dinucleotide phosphate → 2 H+ + Nicotinamide adenine dinucleotide phosphate reduced + Propionate n C3 0  (cytosol)
   Genes: ECW_m3863

80. aldehyde dehydrogenase butanal NAD
   Butanal + H2O + Nicotinamide adenine dinucleotide → 2 H+ + Nicotinamide adenine dinucleotide reduced + Butyrate n C4 0  (cytosol)

81. allantoate amidohydrolase, EC 3.5.3.9
   2 H+ + 2 H2O + Allantoate → 2 Ammonium + Ureidoglycolate + CO2  (cytosol)
   Genes: ECW_m0587

82. ureidoglycolate dehydrogenase, EC 1.1.1.154, 1.1.1.350
   Ureidoglycolate + Nicotinamide adenine dinucleotide → H+ + Oxalureate + Nicotinamide adenine dinucleotide reduced  (cytosol)
   Genes: ECW_m0588

83. altronate hydrolase, EC 4.2.1.7
   D Altronate → H2O + 2 Dehydro 3 deoxy D gluconate  (cytosol)
   Genes: ECW_m3358

84. 2 dehydro 3 deoxygluconokinase, EC 2.7.1.178, 2.7.1.45
   2 Dehydro 3 deoxy D gluconate + ATP → ADP + H+ + 2 Dehydro 3 deoxy D gluconate 6 phosphate  (cytosol)
   Genes: ECW_m3789

85. L arabinose isomerase, EC 5.3.1.4, 5.3.1.5
   L Arabinose ⇌ L Ribulose  (cytosol)
   Genes: ECW_m0060

86. L ribulokinase L ribulose, EC 2.7.1.16
   L Ribulose + ATP → ADP + H+ + L Ribulose 5 phosphate  (cytosol)
   Genes: ECW_m0061

87. L ribulose phosphate 4 epimerase, EC 5.1.3.4
   L Ribulose 5 phosphate ⇌ D Xylulose 5 phosphate  (cytosol)
   Genes: ECW_m0059 or ECW_m4560 or ECW_m3857

88. L ascorbate 6 phosphate lactonase, EC 3.1.1, 3.1.1.-
   H2O + L ascorbate 6 phosphate → H+ + 3 keto L gulonate 6 phosphate  (cytosol)
   Genes: ECW_m4554

89. 3 keto L gulonate 6 phosphate decarboxylase, EC 4.1.1.85
   H+ + 3 keto L gulonate 6 phosphate → L Xylulose 5 phosphate + CO2  (cytosol)
   Genes: ECW_m4558 or ECW_m3855

90. L xylulose 5 phosphate 3 epimerase, EC 5.-.-.-, 5.1.3.22
   L Xylulose 5 phosphate → L Ribulose 5 phosphate  (cytosol)
   Genes: ECW_m4559

91. Cinnamate dioxygenase, EC 1.14.12.19
   H+ + O2 + Nicotinamide adenine dinucleotide reduced + trans Cinnamate → cis 3 3 carboxyethenyl 3 5 cyclohexadiene 1 2 diol + Nicotinamide adenine dinucleotide  (cytosol)
   Genes: ECW_m2764 and ECW_m2765 and ECW_m2766 and ECW_m2768

92. 2 3 dihydroxycinnamate dehydrogenase, EC 1.3.1.87
   cis 3 3 carboxyethenyl 3 5 cyclohexadiene 1 2 diol + Nicotinamide adenine dinucleotide → H+ + 2 3 dihydroxicinnamic acid + Nicotinamide adenine dinucleotide reduced  (cytosol)
   Genes: ECW_m2767

93. Cytidine hydrolase, EC 3.2.2.3, 3.2.2.8
   H2O + Cytidine → Cytosine + D Ribose  (cytosol)
   Genes: ECW_m2363 or ECW_m0705 or ECW_m0029

94. 2 3 diaminopropionate amonnia lyase, EC 4.3.1.15
   2 3 diaminopropionate + H2O → 2 Ammonium + Pyruvate  (cytosol)
   Genes: ECW_m3124

95. 2 5 diketo D gluconate reductase
   H+ + 2 5 diketo D gluconate + Nicotinamide adenine dinucleotide phosphate reduced → 2 Dehydro L gulonate + Nicotinamide adenine dinucleotide phosphate  (cytosol)
   Genes: ECW_m3283 or ECW_m0204

96. 2 dehydro L gulonate reductase NADH
   H+ + 2 Dehydro L gulonate + Nicotinamide adenine dinucleotide reduced → Nicotinamide adenine dinucleotide + L Idonate  (cytosol)
   Genes: ECW_m3825

97. L idonate 5 dehydrogenase, EC 1.1.1.264, 1.1.1.366
   H+ + 5 Dehydro D gluconate + Nicotinamide adenine dinucleotide reduced ⇌ Nicotinamide adenine dinucleotide + L Idonate  (cytosol)
   Genes: ECW_m4627

98. 2 dehydro L gulonate reductase NADPH
   H+ + 2 Dehydro L gulonate + Nicotinamide adenine dinucleotide phosphate reduced → Nicotinamide adenine dinucleotide phosphate + L Idonate  (cytosol)
   Genes: ECW_m3825

99. 2 5 diketo D gluconate reductase NADH
   H+ + 2 5 diketo D gluconate + Nicotinamide adenine dinucleotide reduced → 5 Dehydro D gluconate + Nicotinamide adenine dinucleotide  (cytosol)
   Genes: ECW_m3825

100. L indonate 5 dehydrogenase NADP, EC 1.1.1.264
   H+ + 5 Dehydro D gluconate + Nicotinamide adenine dinucleotide phosphate reduced → Nicotinamide adenine dinucleotide phosphate + L Idonate  (cytosol)
   Genes: ECW_m4627

101. 2 5 diketo D gluconate reductase NADPH, EC 1.1.1, 1.1.1.215
   H+ + 2 5 diketo D gluconate + Nicotinamide adenine dinucleotide phosphate reduced → 5 Dehydro D gluconate + Nicotinamide adenine dinucleotide phosphate  (cytosol)
   Genes: ECW_m3825

102. 2 3 dioxo L gulonate reductase, EC 1.1.1.130
   H+ + 2 3 Dioxo L gulonate + Nicotinamide adenine dinucleotide reduced → 3 Dehydro L gulonate + Nicotinamide adenine dinucleotide  (cytosol)
   Genes: ECW_m3849

103. 3 keto L gulonate kinase, EC 2.7.1.53
   3 Dehydro L gulonate + ATP → ADP + H+ + 3 keto L gulonate 6 phosphate  (cytosol)
   Genes: ECW_m3854

104. L fucose isomerase, EC 5.3.1.3
   L Fucose ⇌ L fuculose  (cytosol)
   Genes: ECW_m3012

105. L fuculokinase, EC 2.7.1.51
   L fuculose + ATP → ADP + H+ + L Fuculose 1 phosphate  (cytosol)
   Genes: ECW_m3013

106. beta fructofuranosidase, EC 3.2.1.26
   H2O + Sucrose 6 phosphate → D Glucose 6 phosphate + D Fructose  (cytosol)

107. fructose 1 phosphate kinase, EC 2.7.1.56
   D Fructose 1 phosphate + ATP → ADP + H+ + D Fructose 1 6 bisphosphate  (cytosol)
   Genes: ECW_m2369

108. fructoselysine 3 epimerase
   psicoselysine ⇌ fructoselysine  (cytosol)
   Genes: ECW_m3628

109. Fructoselysine Kinase
   fructoselysine + ATP → ADP + H+ + fructoselysine Phosphate  (cytosol)
   Genes: ECW_m3629

110. glycerol 2 phosphate phosphatase periplasmic, EC 3.1.3.19
   H2O + Glycerol 2 phosphate → Phosphate + Glycerol  (periplasm)
   Genes: ECW_m4420

111. galactarate dehydratase, EC 4.2.1.42
   D Galactarate → H2O + 5 Dehydro 4 deoxy D glucarate  (cytosol)
   Genes: ECW_m3396

112. 5 dehydro 4 deoxyglucarate aldolase, EC 4.1.2.20
   5 Dehydro 4 deoxy D glucarate → Pyruvate + 2 Hydroxy 3 oxopropanoate  (cytosol)
   Genes: ECW_m3394

113. hydroxypyruvate isomerase, EC 5.3.1.22
   Hydroxypyruvate ⇌ 2 Hydroxy 3 oxopropanoate  (cytosol)
   Genes: ECW_m0580

114. tartronate semialdehyde reductase, EC 1.1.1, 1.1.1.60
   H+ + Nicotinamide adenine dinucleotide reduced + 2 Hydroxy 3 oxopropanoate ⇌ R Glycerate + Nicotinamide adenine dinucleotide  (cytosol)
   Genes: ECW_m0581 or ECW_m3393

115. L galactonate oxidoreductase, EC 1.1.1.
   L Galactonate + Nicotinamide adenine dinucleotide → D Tagaturonate + H+ + Nicotinamide adenine dinucleotide reduced  (cytosol)
   Genes: ECW_m4718

116. glucuronate isomerase D galacturonate, EC 5.3.1.12
   D Galacturonate ⇌ D Tagaturonate  (cytosol)
   Genes: ECW_m3359

117. tagaturonate reductase, EC 1.1.1.58
   D Altronate + Nicotinamide adenine dinucleotide ⇌ D Tagaturonate + H+ + Nicotinamide adenine dinucleotide reduced  (cytosol)
   Genes: ECW_m1650

118. galactonate dehydratase, EC 4.2.1.140, 4.2.1.6
   D Galactonate → H2O + 2 Dehydro 3 deoxy D galactonate  (cytosol)
   Genes: ECW_m3991

119. 2 dehydro 3 deoxygalactonokinase, EC 2.7.1.178, 2.7.1.58
   2 Dehydro 3 deoxy D galactonate + ATP → ADP + H+ + 2 Dehydro 3 deoxy D galactonate 6 phosphate  (cytosol)
   Genes: ECW_m3993

120. aldose 1 epimerase, EC 5.1.3.3
   beta D Galactose → D Galactose  (periplasm)
   Genes: ECW_m0811

121. a galactosidase melibiose, EC 3.2.1.22
   H2O + Melibiose → D Galactose + D Glucose  (cytosol)
   Genes: ECW_m4479

122. galactokinase, EC 2.7.1.6
   D Galactose + ATP ⇌ ADP + H+ + alpha D Galactose 1 phosphate  (cytosol)
   Genes: ECW_m0812 or ECW_m2202

123. glucarate dehydratase, EC 4.2.1.40
   D Glucarate → H2O + 5 Dehydro 4 deoxy D glucarate  (cytosol)
   Genes: ECW_m2996 or ECW_m2997

124. Galactitol 1 phosphate dehydrogenase, EC 1.1.1.251, 1.1.1.
   Galactitol 1 phosphate + Nicotinamide adenine dinucleotide ⇌ H+ + D Tagatose 6 phosphate + Nicotinamide adenine dinucleotide reduced  (cytosol)
   Genes: ECW_m2292

125. Phosphofructokinase, EC 2.7.1.11, 2.7.1.144, 2.7.1.56
   D Tagatose 6 phosphate + ATP → ADP + H+ + D Tagatose 1 6 biphosphate  (cytosol)
   Genes: ECW_m4268

126. glucuronate isomerase D glucuronate, EC 5.3.1.12
   D Glucuronate ⇌ D Fructuronate  (cytosol)
   Genes: ECW_m3359

127. Mannonate oxidoreductase, EC 1.1.1.57
   D Mannonate + Nicotinamide adenine dinucleotide ⇌ H+ + D Fructuronate + Nicotinamide adenine dinucleotide reduced  (cytosol)
   Genes: ECW_m4680

128. Hydroxypyruvate reductase NADH, EC 1.1.1.26, 1.1.1.29, 1.1.1.81
   H+ + Hydroxypyruvate + Nicotinamide adenine dinucleotide reduced → R Glycerate + Nicotinamide adenine dinucleotide  (cytosol)
   Genes: ECW_m1141 or ECW_m3825

129. Hydroxypyruvate reductase NADPH, EC 1.1.1, 1.1.1.79, 1.1.1.81
   H+ + Hydroxypyruvate + Nicotinamide adenine dinucleotide phosphate reduced → R Glycerate + Nicotinamide adenine dinucleotide phosphate  (cytosol)
   Genes: ECW_m3825 or ECW_m1141

130. b galactosidase, EC 3.2.1.108, 3.2.1.23
   H2O + Lactose → D Galactose + D Glucose  (cytosol)
   Genes: ECW_m0422

131. b galactosidase, EC 3.2.1.108, 3.2.1.23
   H2O + Lactose → D Glucose + D Galactose  (periplasm)
   Genes: ECW_m2334

132. Lyxose isomerase, EC 5.3.1.-
   L Lyxose → L Xylulose  (cytosol)
   Genes: ECW_m4212

133. L xylulokinase, EC 2.7.1.53
   L Xylulose + ATP → ADP + H+ + L Xylulose 5 phosphate  (cytosol)
   Genes: ECW_m0061 or ECW_m3854

134. malate decarboxylating oxidoreductase decarboxylating, EC 1.1.1.83
   Nicotinamide adenine dinucleotide + D Malate → CO2 + Nicotinamide adenine dinucleotide reduced + Pyruvate  (cytosol)
   Genes: ECW_m1969

135. 2 O alpha mannosyl 6 phosphate D glycerate hydrolase, EC 3.2.1.170
   H2O + 2 alpha D Mannosyl 6 phosphate D glycerate → R Glycerate + D Mannose 6 phosphate  (cytosol)
   Genes: ECW_m0786

136. mannose 6 phosphate phosphatase
   H2O + D Mannose 6 phosphate → Phosphate + D Mannose  (cytosol)
   Genes: ECW_m0880

137. hexokinase D mannoseATP, EC 2.7.1.1, 2.7.1.7
   D Mannose + ATP → ADP + H+ + D Mannose 6 phosphate  (cytosol)

138. phosphomannomutase, EC 5.4.2.8
   D Mannose 1 phosphate ⇌ D Mannose 6 phosphate  (cytosol)
   Genes: ECW_m2190 or ECW_m2205

139. D mannonate hydrolyase, EC 4.2.1.8
   D Mannonate → H2O + 2 Dehydro 3 deoxy D gluconate  (cytosol)
   Genes: ECW_m4679

140. 2 Oxobutanoate formate lyase, EC 2.3.1, 2.3.1.54
   2 Oxobutanoate + Coenzyme A → Propanoyl CoA + Formate  (cytosol)
   Genes: ((ECW_m1012 and ECW_m1013) and ECW_m2808) or (ECW_m1012 and ECW_m1013) or (ECW_m1012 and ECW_m3383)

141. Phosphoglycolate phosphatase, EC 3.1.3.18
   2 Phosphoglycolate + H2O → Phosphate + Glycolate  (cytosol)
   Genes: ECW_m3640

142. Glycolate oxidase
   Glycolate + Ubiquinone 8 → Glyoxylate + Ubiquinol 8  (cytosol)
   Genes: ECW_m3246 and ECW_m3244 and ECW_m3245

143. Glycolate oxidase
   Glycolate + Menaquinone 8 → Glyoxylate + Menaquinol 8  (cytosol)
   Genes: ECW_m3246 and ECW_m3244 and ECW_m3245

144. Glycolate oxidase
   Glycolate + 2 Demethylmenaquinone 8 → Glyoxylate + 2 Demethylmenaquinol 8  (cytosol)
   Genes: ECW_m3246 and ECW_m3244 and ECW_m3245

145. Phytase periplasm
   6 H2O + myo Inositol hexakisphosphate → 6 Phosphate + myo Inositol  (periplasm)
   Genes: ECW_m1091

146. phosphopentomutase, EC 5.4.2, 5.4.2.2, 5.4.2.7
   alpha D Ribose 1 phosphate ⇌ alpha D Ribose 5 phosphate  (cytosol)
   Genes: ECW_m4745 or ECW_m3635

147. ribose 5 phosphate phosphatase
   H2O + alpha D Ribose 5 phosphate → Phosphate + D Ribose  (cytosol)
   Genes: ECW_m0880

148. phosphopentomutase 2 deoxyribose, EC 5.4.2.7
   2 Deoxy D ribose 1 phosphate ⇌ 2 Deoxy D ribose 5 phosphate  (cytosol)
   Genes: ECW_m4745

149. deoxyribose phosphate aldolase, EC 4.1.2.4
   2 Deoxy D ribose 5 phosphate → Glyceraldehyde 3 phosphate + Acetaldehyde  (cytosol)
   Genes: ECW_m4743

150. Phenylpropanoate Dioxygenase, EC 1.14.12.19
   H+ + O2 + Phenylpropanoate + Nicotinamide adenine dinucleotide reduced → cis 3 3 carboxyethyl 3 5 cyclohexadiene 1 2 diol + Nicotinamide adenine dinucleotide  (cytosol)
   Genes: ECW_m2764 and ECW_m2765 and ECW_m2766 and ECW_m2768

151. 2 3 dihydroxyphenylpropionate dehydrogenase, EC 1.3.1.87
   cis 3 3 carboxyethyl 3 5 cyclohexadiene 1 2 diol + Nicotinamide adenine dinucleotide → H+ + Nicotinamide adenine dinucleotide reduced + 3 2 3 Dihydroxyphenyl propanoate  (cytosol)
   Genes: ECW_m2767

152. ribose 1 phosphokinase
   alpha D Ribose 1 phosphate + ATP → ADP + H+ + D Ribose 1 5 bisphosphate  (cytosol)

153. ribose 1 5 bisphosphokinase, EC 2.7.4.23
   D Ribose 1 5 bisphosphate + ATP → ADP + 5 Phospho alpha D ribose 1 diphosphate  (cytosol)
   Genes: ECW_m4455

154. ribose 5 phosphate phosphatase
   H2O + alpha D Ribose 5 phosphate → Phosphate + D Ribose  (periplasm)
   Genes: ECW_m4420

155. L rhamnose isomerase, EC 5.3.1.14
   L Rhamnose ⇌ L Rhamnulose  (cytosol)
   Genes: ECW_m4212

156. rhamnulokinase, EC 2.7.1.5
   L Rhamnulose + ATP → ADP + H+ + L Rhamnulose 1 phosphate  (cytosol)
   Genes: ECW_m4213

157. L tartrate dehydratase, EC 4.2.1.32
   L tartrate → H2O + Oxaloacetate  (cytosol)
   Genes: ECW_m3328 and ECW_m3329

158. Taurine dioxygenase, EC 1.14.11.17
   O2 + Taurine + 2 Oxoglutarate → H+ + Aminoacetaldehyde + Sulfite + CO2 + Succinate  (cytosol)
   Genes: ECW_m0442

159. alpha alpha trehalase periplasm, EC 3.2.1.28
   H2O + Trehalose → 2 D Glucose  (periplasm)
   Genes: ECW_m1283

160. UDP N acetyl D galactosamine pyrophosphohydrolase periplasm, EC 3.6.1.45
   UDP N acetyl D galactosamine + H2O → N Acetyl D galactosamine 1 phosphate + 2 H+ + UMP  (periplasm)
   Genes: ECW_m0552

161. N acetyl D galactosamine 1 phosphatase periplasm, EC 3.1.3.10
   N Acetyl D galactosamine 1 phosphate + H2O → Phosphate + N Acetyl D galactosamine  (periplasm)

162. UDP N acetyl D glucosamine pyrophosphohydrolase periplasm, EC 3.6.1.45
   UDP N acetyl D glucosamine + H2O → 2 H+ + N Acetyl D glucosamine 1 phosphate + UMP  (periplasm)
   Genes: ECW_m0552

163. N acetyl D glucosamine 1 phosphatase periplasm, EC 3.1.3.10
   H2O + N Acetyl D glucosamine 1 phosphate → Phosphate + N Acetyl D glucosamine  (periplasm)

164. UDPgalactose pyrophosphohydrolase, EC 3.6.1.45
   H2O + UDPgalactose → 2 H+ + alpha D Galactose 1 phosphate + UMP  (periplasm)
   Genes: ECW_m0552

165. D galactose 1 phosphatase, EC 3.1.3.94
   H2O + alpha D Galactose 1 phosphate → Phosphate + D Galactose  (periplasm)
   Genes: ECW_m1112

166. UDPglucose pyrophosphohydrolase, EC 3.6.1.45, 3.6.1.8, 3.6.1.9
   UDPglucose + H2O → 2 H+ + D Glucose 1 phosphate + UMP  (periplasm)
   Genes: ECW_m0552

167. UDP D glucuronate pyrophosphohydrolase periplasm
   H2O + UDP D glucuronate → 2 H+ + UMP + D Glucuronate 1 phosphate  (periplasm)
   Genes: ECW_m0552

168. Glucuronate 1 phosphate phosphatase periplasm
   H2O + D Glucuronate 1 phosphate → Phosphate + D Glucuronate  (periplasm)

169. Uridine hydrolase, EC 3.2.2.3
   H2O + Uridine → Uracil + D Ribose  (cytosol)
   Genes: ECW_m2363 or ECW_m0705 or ECW_m0029

170. xylose isomerase, EC 5.3.1.5
   D Xylose ⇌ D Xylulose  (cytosol)
   Genes: ECW_m3839

171. xylulokinase, EC 2.7.1.17
   D Xylulose + ATP → ADP + H+ + D Xylulose 5 phosphate  (cytosol)
   Genes: ECW_m3838 or ECW_m0061

172. cellobiose hydrolase, EC 3.2.1.21, 3.2.1.74
   Cellobiose → 2 D Glucose  (cytosol)
   Genes: ECW_m1662

173. cellobiose hydrolase, EC 3.2.1.86
   Cellobiose 6 phosphate → D Glucose 6 phosphate + D Glucose  (cytosol)
   Genes: ECW_m1662

174. sucrose hydrolase, EC 2.4.1.10, 2.4.1.4, 2.4.1.9
   Sucrose + H2O → D Glucose + D Fructose  (cytosol)
   Genes: ECW_m2596

175. Salicin hydrolase, EC 3.2.1.21
   H2O + Salicin → 2 Hydroxymethyl phenol + D Glucose  (cytosol)
   Genes: ECW_m1662

176. 6 phospho beta glucosidase, EC 3.2.1.86
   Salicin 6 phosphate + H2O → 2 Hydroxymethyl phenol + D Glucose 6 phosphate  (cytosol)
   Genes: ECW_m1662

177. gamma glutamyl gamma aminobutyric acid dehydrogenase, EC 1.2.1.-
   H2O + gamma glutamyl gamma butyraldehyde + Nicotinamide adenine dinucleotide phosphate ⇌ 2 H+ + Nicotinamide adenine dinucleotide phosphate reduced + gamma glutamyl gamma aminobutyric acid  (cytosol)
   Genes: ECW_m1396

178. gamma glutamyl gamma aminobutyric acid hydrolase, EC 3.5.1.94
   H2O + gamma glutamyl gamma aminobutyric acid → L Glutamate + 4 Aminobutanoate  (cytosol)
   Genes: ECW_m1394

179. gamma glutamyl putrescine synthase, EC 6.3.1.11
   Putrescine + L Glutamate + ATP → ADP + Phosphate + H+ + gamma glutamyl putrescine  (cytosol)
   Genes: ECW_m1393

180. gamma glutamyl putrescine oxidase
   H2O + O2 + gamma glutamyl putrescine → Hydrogen peroxide + Ammonium + gamma glutamyl gamma butyraldehyde  (cytosol)
   Genes: ECW_m1397

Genes: ECW_m3825, ECW_m0425, ECW_m3854, ECW_m4626, ECW_m2907, ECW_m3469, ECW_m2101, ECW_m3845, ECW_m3154, ECW_m0413, ECW_m3492, ECW_m0029, ECW_m0728, ECW_m0434, ECW_m1519, ECW_m1396, ECW_m3863, ECW_m0587, ECW_m3358, ECW_m3674, ECW_m3490, ECW_m3489, ECW_m0060, ECW_m4554, ECW_m2764, ECW_m2765, ECW_m2766, ECW_m2768, ECW_m2363, ECW_m0705, ECW_m3124, ECW_m3993, ECW_m3789, ECW_m3992, ECW_m1286, ECW_m1285, ECW_m1284, ECW_m2644, ECW_m2645, ECW_m2767, ECW_m0426, ECW_m3283, ECW_m0204, ECW_m3849, ECW_m4743, ECW_m0880, ECW_m3012, ECW_m3013, ECW_m3010, ECW_m2940, ECW_m2595, ECW_m2369, ECW_m3627, ECW_m3628, ECW_m3629, ECW_m4420, ECW_m3887, ECW_m0729, ECW_m1112, ECW_m3396, ECW_m4718, ECW_m3991, ECW_m0812, ECW_m2202, ECW_m0811, ECW_m4479, ECW_m1394, ECW_m1397, ECW_m1393, ECW_m0531, ECW_m3394, ECW_m2996, ECW_m2997, ECW_m2292, ECW_m4302, ECW_m3246, ECW_m3244, ECW_m3245, ECW_m4278, ECW_m4628, ECW_m3696, ECW_m3359, ECW_m0464, ECW_m0427, ECW_m0430, ECW_m0580, ECW_m1141, ECW_m4627, ECW_m4558, ECW_m3855, ECW_m0422, ECW_m2334, ECW_m1544, ECW_m3009, ECW_m4212, ECW_m3876, ECW_m1969, ECW_m1778, ECW_m4680, ECW_m0786, ECW_m0412, ECW_m0410, ECW_m0411, ECW_m0115, ECW_m0472, ECW_m3675, ECW_m3174, ECW_m3172, ECW_m4679, ECW_m1012, ECW_m1013, ECW_m2808, ECW_m3383, ECW_m0428, ECW_m4268, ECW_m3640, ECW_m0741, ECW_m2889, ECW_m1091, ECW_m2190, ECW_m2205, ECW_m3384, ECW_m3175, ECW_m4745, ECW_m3635, ECW_m2486, ECW_m4455, ECW_m0061, ECW_m0059, ECW_m4560, ECW_m3857, ECW_m4213, ECW_m4211, ECW_m2904, ECW_m1650, ECW_m3328, ECW_m3329, ECW_m0442, ECW_m3400, ECW_m3407, ECW_m2296, ECW_m2297, ECW_m4600, ECW_m2072, ECW_m2071, ECW_m3782, ECW_m1283, ECW_m0581, ECW_m3393, ECW_m0552, ECW_m0814, ECW_m0813, ECW_m0588, ECW_m4559, ECW_m3839, ECW_m3838, ECW_m1662, ECW_m2596